One subsystem of 425941.89 (emmamglass/ProbioticsAndWomensHealth), a genome-scale metabolic model of Hoylesella nanceiensis: 9 reactions and 10 genes.
The model file names no subsystems; reactions are grouped by the subsystem or pathway that their identifiers have in BiGG, VMH, KEGG or MetaCyc, so a group may be only a fragment of its pathway.
Gene identifiers with a prefix, such as aalg:AREALGSMS7_02917, appear to be sequence matches in KEGG and can belong to other species.

1. 3-oxo-5,6-dehydrosuberyl-CoA thiolase, EC 2.3.1.16
   CoA + (5Z)-7-carboxy-3-oxohept-5-enoyl-CoA <=> Acetyl-CoA + 5-Carboxy-2-pentenoyl-CoA  (cytosol)
   Genes: aalg:AREALGSMS7_02917

2. Succinyl-CoA:acetyl-CoA C-acyltransferase, EC 2.3.1.-, 2.3.1.16, 2.3.1.174
   Acetyl-CoA + Succinyl-CoA <=> 3-Oxoadipyl-CoA + CoA  (cytosol)

3. (S)-3-hydroxyacyl-CoA:NAD+ oxidoreductase, EC 1.1.1.157, 1.1.1.35
   (3S)-3-Hydroxyadipyl-CoA + NAD <=> 3-Oxoadipyl-CoA + NADH + H+  (cytosol)

4. 2-(1,2-Epoxy-1,2-Dihydrophenyl)Acetyl-Coa Isomerase, EC 5.3.3.18
   2-Oxepin-2(3H)-ylideneacetyl-CoA => 2-(1,2-Epoxy-1,2-dihydrophenyl)acetyl-CoA  (cytosol)
   Genes: aalg:AREALGSMS7_02917

5. Phenylalanine Transaminase, EC 2.6.1.1, 2.6.1.5, 2.6.1.57
   Phenylpyruvate + L-Glutamate <=> L-Phenylalanine + 2-Oxoglutarate  (cytosol)
   Genes: pro:HMPREF0669_01901 or pro:HMPREF0669_00711 or pro:HMPREF0669_00355 or pro:HMPREF0669_01123 or mdv:C5Q96_00430

6. 2-phenylacetamide amidohydrolase, EC 3.5.1.4
   2-Phenylacetamide + H2O + H+ <=> NH3 + PACT  (cytosol)
   Genes: lagg:B0E33_10030

7. Phenylacetate-Coa Ligase, EC 6.2.1.30
   PACT + ATP + CoA => Phenylacetyl-CoA + PPi + AMP + 2 H+  (cytosol)
   Genes: dalk:DSCA_28400 or dwd:DSCW_47150

8. Caffeoyl-CoA O-methyltransferase, EC 2.1.1.104
   Caffeoyl-CoA + S-Adenosyl-L-methionine <=> Feruloyl-CoA + S-Adenosyl-homocysteine + H+  (cytosol)
   Genes: pro:HMPREF0669_00747

9. rxn01039
   NADH + Acetate + 2 H+ + Benzoate <=> 2 H2O + NAD + (E)-Cinnamate  (cytosol)

Genes: aalg:AREALGSMS7_02917, dalk:DSCA_28400, dwd:DSCW_47150, pro:HMPREF0669_01901, pro:HMPREF0669_00711, pro:HMPREF0669_00355, pro:HMPREF0669_01123, mdv:C5Q96_00430, lagg:B0E33_10030, pro:HMPREF0669_00747

Subsystem: Phenylalanine metabolism